One subsystem of 1298594.4 (emmamglass/ProbioticsAndWomensHealth), a genome-scale metabolic model of Veillonella denticariosi JCM 15641: 6 reactions and 3 genes.
The model file names no subsystems; reactions are grouped by the subsystem or pathway that their identifiers have in BiGG, VMH, KEGG or MetaCyc, so a group may be only a fragment of its pathway.
Gene identifiers with a prefix, such as rhj:HZY79_12550, appear to be sequence matches in KEGG and can belong to other species.

- 4-(Phosphonooxy)-threonine + NAD ⇌ 2-Amino-3-oxo-4-phosphonooxybutyrate + NADH + H+ in the cytosol. NAD-dependent threonine 4-phosphate dehydrogenase (EC 1.1.1.262), encoded by rhj:HZY79_12550.
- H+ + 2-Amino-3-oxo-4-phosphonooxybutyrate → 3-Amino-2-oxopropyl phosphate + CO2 in the cytosol. rxn05116, encoded by rhj:HZY79_12550.
- Pyridoxal + ATP ⇌ Pyridoxal phosphate + ADP + H+ in the cytosol. Rxnbwi-11.D (EC 2.7.1.35), encoded by vrm:44547418_00502.
- Pyridoxol + ATP ⇌ Pyridoxine phosphate + ADP + H+ in the cytosol. 2.7.1.35 (Plastidal) (EC 2.7.1.-), encoded by vrm:44547418_00502.
- PM + ATP ⇌ Pyridoxamine phosphate + ADP + H+ in the cytosol. 2.7.1.35 (Plastidal), encoded by vrm:44547418_00502.
- H2O + 4-(Phosphonooxy)-threonine → 4-Hydroxy-L-threonine + Phosphate in the cytosol. O-Phospho-4-hydroxy-L-threonine phospho-lyase (adding water) (EC 4.2.3.1), encoded by vrm:44547418_01364.

Genes: rhj:HZY79_12550, vrm:44547418_00502, vrm:44547418_01364

Subsystem: Vitamin B6 metabolism